One subsystem of blankName (JBiaggi/GECKO), a genome-scale metabolic model of Yarrowia lipolytica CLIB122: 10 reactions and 10 genes.

1. alpha 1,2-mannosyltransferase
   beta-D-mannosyldiacetylchitobiosyldiphosphodolichol [Golgi] + GDP-alpha-D-mannose [Golgi] + 1.81845 prot_Q6CHQ0 [cytoplasm] => alpha-D-mannosyl-beta-D-mannosyldiacetylchitobiosyldiphosphodolichol_C38H68N2O27P2(C5H8)n [Golgi] + GDP [Golgi] + H+_p+1 [Golgi]
   Genes: YALI0A06589g

2. alpha 1,2-mannosyltransferase
   beta-D-mannosyldiacetylchitobiosyldiphosphodolichol [Golgi] + GDP-alpha-D-mannose [Golgi] + 0.174016 prot_Q6CG17 [cytoplasm] => alpha-D-mannosyl-beta-D-mannosyldiacetylchitobiosyldiphosphodolichol_C38H68N2O27P2(C5H8)n [Golgi] + GDP [Golgi] + H+_p+1 [Golgi]
   Genes: YALI0B01672g

3. alpha 1,2-mannosyltransferase
   beta-D-mannosyldiacetylchitobiosyldiphosphodolichol [Golgi] + GDP-alpha-D-mannose [Golgi] + 12.4342 prot_Q6C7C7 [cytoplasm] => alpha-D-mannosyl-beta-D-mannosyldiacetylchitobiosyldiphosphodolichol_C38H68N2O27P2(C5H8)n [Golgi] + GDP [Golgi] + H+_p+1 [Golgi]
   Genes: YALI0E01892g

4. alpha 1,2-mannosyltransferase
   beta-D-mannosyldiacetylchitobiosyldiphosphodolichol [Golgi] + GDP-alpha-D-mannose [Golgi] + 5.74658 prot_Q6C0C8 [cytoplasm] => alpha-D-mannosyl-beta-D-mannosyldiacetylchitobiosyldiphosphodolichol_C38H68N2O27P2(C5H8)n [Golgi] + GDP [Golgi] + H+_p+1 [Golgi]
   Genes: YALI0F25817g

5. beta-1,4 mannosyltransferase
   GDP-alpha-D-mannose + N,N'-diacetylchitobiosyldiphosphodolichol + 5.82277 prot_Q6C3K2 => GDP + beta-D-mannosyldiacetylchitobiosyldiphosphodolichol  (cytoplasm)
   Genes: YALI0E34133g

6. dolichol kinase
   CTP + dolichol + 15.8818 prot_Q6C5D6 => H+_p+1 + CDP + dolichyl phosphate_C20H37O4P(C5H8)n  (cytoplasm)
   Genes: YALI0E18942g

7. dolichyl-phosphate D-mannosyltransferase
   GDP-alpha-D-mannose [cytoplasm] + dolichyl phosphate_C20H37O4P(C5H8)n [cytoplasm] + 0.0947579 prot_Q6CA34 [cytoplasm] => GDP [cytoplasm] + dolichyl D-mannosyl phosphate_C26H47O9P(C5H8)n [endoplasmic reticulum]
   Genes: YALI0D06281g

8. dolichyl-phosphate-mannose--protein mannosyltransferase
   dolichyl D-mannosyl phosphate_C26H47O9P(C5H8)n [endoplasmic reticulum] + 1.69557 prot_Q6CAY4 [cytoplasm] => H+_p+1 [endoplasmic reticulum] + dolichyl phosphate_C20H37O4P(C5H8)n [endoplasmic reticulum] + mannan [endoplasmic reticulum]
   Genes: YALI0C23364g

9. dolichyl-phosphate-mannose--protein mannosyltransferase
   dolichyl D-mannosyl phosphate_C26H47O9P(C5H8)n [endoplasmic reticulum] + 1.7007 prot_Q6C6V5 [cytoplasm] => H+_p+1 [endoplasmic reticulum] + dolichyl phosphate_C20H37O4P(C5H8)n [endoplasmic reticulum] + mannan [endoplasmic reticulum]
   Genes: YALI0E05929g

10. dolichyl-phosphate-mannose--protein mannosyltransferase
   dolichyl D-mannosyl phosphate_C26H47O9P(C5H8)n [endoplasmic reticulum] + 1.86326 prot_Q6C5U6 [cytoplasm] => H+_p+1 [endoplasmic reticulum] + dolichyl phosphate_C20H37O4P(C5H8)n [endoplasmic reticulum] + mannan [endoplasmic reticulum]
   Genes: YALI0E15081g

Subsystem: N-Glycan biosynthesis